One subsystem of AGORA2 Staphylococcus aureus PPUKM 261 2009, a genome-scale metabolic model of Staphylococcus aureus PPUKM 261 2009, version 2.01: 7 reactions and 5 genes.

reaction | equation | compartment | EC | gene rule | PMID
5-aminosalicylic acid acetylation | 5-Aminosalicylic Acid (Mesalamine) [extracellular space] + Acetyl-CoA [cytosol] -> N-Acetyl-5-Aminosalicylic Acid [extracellular space] + CoA [cytosol] | several | - | 1235275.3.2913_49.peg or 1235275.3.2914_49.peg | -
Glycerone Phosphate Phosphohydrolase (Fostamatinib) | O2 [extracellular space] + R788 (Fostamatinib) [extracellular space] -> CO2 [extracellular space] + H+ [cytosol] + phosphate [cytosol] + R406 [extracellular space] | several | - | 1235275.3.2832.peg | -
Chloramphenicol Microbiota nitroreduction | Chloramphenicol + H+ + NADPH <-> H2O + NADP+ + Nitrosochloramphenicol | cytosol | - | 1235275.3.2702.peg | -
Clonazepam Microbiota nitroreduction | Clonazepam + 3 H+ + 3 NADPH <-> 7-Aminoclonazepam + 2 H2O + 3 NADP+ | cytosol | - | 1235275.3.2702.peg | -
Cytidine Deaminase (Gemcitabine) | Gemcitabine + H2O + H+ -> 2,2-Difluorodeoxyuridine + Ammonium | cytosol | - | 1235275.3.1623.peg | -
5-aminosalicylic acid acetylation | Acetyl-CoA [cytosol] + Isoniazid [extracellular space] <-> N-Acetylisoniazid [extracellular space] + CoA [cytosol] | several | - | 1235275.3.2913_49.peg or 1235275.3.2914_49.peg | -
Nitrazepam Microbiota nitroreduction | 3 H+ + 3 NADPH + Nitrazepam, Benzalin, Neozepam <-> 7-Amino Nitrozepam + 2 H2O + 3 NADP+ | cytosol | - | 1235275.3.2702.peg | -

Subsystem: Drug metabolism